Peptidoglycan biosynthesis in Aerococcus urinaehominis
Subsystem of 128944.3 (emmamglass/ProbioticsAndWomensHealth), a genome-scale metabolic model of Aerococcus urinaehominis. It holds 7 reactions and 7 genes.
The model file names no subsystems; reactions are grouped by the subsystem or pathway that their identifiers have in BiGG, VMH, KEGG or MetaCyc, so a group may be only a fragment of its pathway.
Identifiers like mps:MPTP_1664 are KEGG genes, often of other species, which seem to stand in for this genome's matching genes.

1. Undecaprenyl-diphosphate phosphohydrolase, EC 3.6.1.27
   Bactoprenyl diphosphate + H2O → Phosphate + Undecaprenylphosphate + 2 H+  (cytosol)
   Genes: mps:MPTP_1664 or auh:AWM75_01595

2. Udpmurac(Oyl-L-Ala-D-Gamma-Glu-L-Lys-D-Ala-D-Ala):Undecaprenyl-Phosphate Phospho-N-Acetylmuramoyl-Pentapeptide-Transferase, EC 2.7.8.13
   UDPMurAc(oyl-L-Ala-D-gamma-Glu-L-Lys-D-Ala-D-Ala) + Undecaprenylphosphate ⇌ MurAc(oyl-L-Ala-D-gamma-Glu-L-Lys-D-Ala-D-Ala)-diphospho- undecaprenol + UMP  (cytosol)
   Genes: auh:AWM75_06545

3. Udp-N-Acetylmuramoyl-L-Alanyl-Gamma-D-Glutamyl-Meso-2,6-Diaminopimeloyl-D-Alanyl-D-Alanine:Undecaprenyl-Phosphate Phospho-N-Acetylmuramoyl-Pentapeptide-Transferase, EC 2.7.8.13
   Undecaprenylphosphate + UDP-N-acetylmuramoyl-L-alanyl-D-glutamyl-6-carboxy-L-lysyl-D-alanyl- D-alanine ⇌ Undecaprenyl-diphospho-N-acetylmuramoyl-L-alanyl-D-glutamyl-meso-2-6-diaminopimeloyl-D-alanyl-D-alanine + UMP  (cytosol)
   Genes: auh:AWM75_06545

4. Udp-N-Acetyl-D-Glucosamine:Undecaprenyl-Diphospho-N-Acetylmuramoyl-L-Alanyl-Gamma-D-Glutamyl-Meso-2,6-Diaminopimeloyl-D-Alanyl-D-Alanine 4-Beta-N-Acetylglucosaminlytransferase, EC 2.4.1.227
   Undecaprenyl-diphospho-N-acetylmuramoyl-L-alanyl-D-glutamyl-meso-2-6-diaminopimeloyl-D-alanyl-D-alanine + UDP-N-acetylglucosamine ⇌ Undecaprenyl-diphospho-N-acetylmuramoyl--N-acetylglucosamine-L-ala-D-glu-meso-2-6-diaminopimeloyl-D-ala-D-ala + UDP  (cytosol)
   Genes: auh:AWM75_06555

5. Udp-N-Acetyl-D-Glucosamine:N-Acetyl-Alpha-D-Muramyl(Oyl-L-Ala-Gamma-D-Glu-L-Lys-D-Ala-D-Ala)-Diphosphoundecaprenol 4-Beta-N-Acetylglucosaminlytransferase, EC 2.4.1.227
   UDP-N-acetylglucosamine + MurAc(oyl-L-Ala-D-gamma-Glu-L-Lys-D-Ala-D-Ala)-diphospho- undecaprenol ⇌ Undecaprenyl-diphospho-N-acetylmuramoyl-(N-acetylglucosamine)-L-alanyl-gamma-D-glutamyl-L-lysyl-D-alanyl-D-alanine + UDP  (cytosol)
   Genes: auh:AWM75_06555

6. Udp-N-Acetylmuramoyl-L-Alanyl-D-Glutamate:L-Lysine Gamma-Ligase (Adp-Forming), EC 6.3.2.7
   L-Lysine + ATP + UDP-N-acetylmuramoyl-L-alanyl-D-glutamate → UDP-N-acetylmuramoyl-L-alanyl-D-glutamyl-L-lysine + ADP + Phosphate + H+  (cytosol)
   Genes: auh:AWM75_06455

7. Udp-N-Acetylmuramoyl-L-Alanyl-D-Glutamyl-L-Lysine:Alanyl-D-Alanine Ligase (Adp-Forming), EC 6.3.2.10
   UDP-N-acetylmuramoyl-L-alanyl-D-glutamyl-L-lysine + ATP + Ala-Ala ⇌ UDP-N-acetylmuramoyl-L-alanyl-D-glutamyl-L-lysyl-D-alanyl-D-alanine + ADP + Phosphate + H+  (cytosol)
   Genes: auh:AWM75_03900 or slac:SKTS_14590